Rhodobacter sphaeroides ATCC 17029 (jmcamza/biotech-strains-gems): Aromatic Compound degradation
Organism: Cereibacter sphaeroides ATCC 17029
14 reactions and 4 genes.
The model file names no subsystems; reactions are grouped by the subsystem or pathway that their identifiers have in BiGG, VMH, KEGG or MetaCyc, so a group may be only a fragment of its pathway.

- NAD+ + 3-Hydroxypimelyl-CoA <=> H+ + NADH + 3-Oxopimeloyl-CoA in the cytosol. 3-hydroxypimeloyl-CoA dehydrogenase (EC 1.1.1.35), encoded by WP_002722439.1.
- CoA + 3-Oxopimeloyl-CoA <=> Acetyl-CoA + 5 H+ + Glutaryl-CoA in the cytosol. Oxopimelylcoa:glutarylcoa acyltransferase (EC 2.3.1.16), encoded by WP_043827862.1.
- H2O + NAD+ + Benzaldehyde => 2 H+ + NADH + Benzoate in the cytosol. Benzaldehyde dehydrogenase (EC 1.2.1.29), encoded by WP_011840735.1.
- FADH2 + E-Phenylitaconyl-CoA => FAD + Benzylsuccinyl-CoA in the cytosol. Benzylsuccinyl-CoA dehydrogenase, no gene assigned.
- Succinyl-CoA + Benzylsuccinate <=> Succinate + Benzylsuccinyl-CoA in the cytosol. Benzylsuccinate CoA-transferase (EC 2.8.3.15), no gene assigned.
- Fumarate + Toluene <=> Benzylsuccinate in the cytosol. Benzylsuccinate synthase (EC 4.1.99.11), no gene assigned.
- 3-Hydroxypimelyl-CoA => 4 H+ + 2 H2O + 6-oxocyclohex-1-ene-1-carboxyl-CoA in the cytosol. 6-oxo-cyclohex-1-ene-carbonyl-CoA hydrolase (EC 3.7.1.21), no gene assigned.
- NAD+ + 6-Hydroxycyclohex-1-ene-1-carboxyl-CoA <=> 5 H+ + NADH + 6-oxocyclohex-1-ene-1-carboxyl-CoA in the cytosol. 6-hydroxycyclohex-1-ene-1-carbonyl CoA dehydrogenase (EC 1.1.1.368), no gene assigned.
- H2O + E-Phenylitaconyl-CoA <=> (Hydroxymethylphenyl)succinyl-CoA in the cytosol. Phenylitaconyl-CoA hydratase (EC 4.2.1.-), encoded by WP_011842425.1.
- NAD+ + (Hydroxymethylphenyl)succinyl-CoA <=> H+ + NADH + O-Succinylbenzoyl-CoA in the cytosol. 2-[hydroxy(phenyl)methyl]-succinyl-CoA dehydrogenase, no gene assigned.
- CoA + 4 H+ + O-Succinylbenzoyl-CoA <=> Succinyl-CoA + Benzoyl-CoA in the cytosol. Benzoylsuccinyl-CoA thiolase, no gene assigned.
- 6 H+ [periplasm] + Benzoyl-CoA [cytosol] + Ferredoxin (reduced form 4:2) [cytosol] <=> 4 H+ [cytosol] + Cyclohexa-1,5-dienecarbonyl-CoA [cytosol] + Ferredoxin (oxidized form 4:2) [cytosol]. BenzoylCoA reductase (Ech associated, periplasm) 6 protons, no gene assigned.
- H2O + Cyclohexa-1,5-dienecarbonyl-CoA <=> 6-Hydroxycyclohex-1-ene-1-carboxyl-CoA in the cytosol. Cyclohexa-1,5-dienecarbonyl-CoA hydro-lyase (EC 4.2.1.100), no gene assigned.
- H2O + NAD+ + 4-Hydroxybenzaldehyde => 4-Hydroxybenzoate + 2 H+ + NADH in the cytosol. VNDH 2 (EC 1.2.1.64), encoded by WP_011840735.1.